Other glycan degradation - Pectobacterium atrosepticum 21A
KEGG pathway pato00511
Organism: Pectobacterium atrosepticum 21A (Prokaryotes > Bacteria > Enterobacteria > Pectobacterium)
Genes are placed on KEGG's reference pathway by orthology. The organism may not use every step.
Class: Metabolism > Glycan biosynthesis and metabolism

Genes:
GZ59_15280: Beta-galactosidase [K01190; EC 3.2.1.23]
